# Metabolic pathways - Methylocystis iwaonis (part 1 of 8)
KEGG pathway miwa01100
Organism: Methylocystis iwaonis (Prokaryotes > Bacteria > Alphaproteobacteria > Methylocystis)
The steps and any description are KEGG's general ones. This genome's genes are matched to them by orthology.
Class: Pathway map

Fatty acid biosynthesis, elongation (module M00083, complete in this genome):
1. Acetyl-[acyl-carrier protein] + Malonyl-[acyl-carrier protein] <=> Acetoacetyl-[acp]. Acetyl-[acyl-carrier protein] + Malonyl-[acyl-carrier protein] <=> Acetoacetyl-[acp] + CO2 + Acyl-carrier protein (R04355, EC 2.3.1.179, 2.3.1.41). Catalysed by 3-oxoacyl-[acyl-carrier-protein] synthase I: fabB (SS37A_03930); 3-oxoacyl-[acyl-carrier-protein] synthase II: fabF (SS37A_02280).
2. Acetoacetyl-[acp] <=> (3R)-3-Hydroxybutanoyl-[acyl-carrier protein]. (3R)-3-Hydroxybutanoyl-[acyl-carrier protein] + NADP+ <=> Acetoacetyl-[acp] + NADPH + H+ (R04533, EC 1.1.1.100). Catalysed by 3-oxoacyl-[acyl-carrier protein] reductase: fabG (SS37A_02300), SS37A_10940, SS37A_13280.
3. (3R)-3-Hydroxybutanoyl-[acyl-carrier protein] <=> But-2-enoyl-[acyl-carrier protein]. (3R)-3-Hydroxybutanoyl-[acyl-carrier protein] <=> But-2-enoyl-[acyl-carrier protein] + H2O (R04428, EC 4.2.1.59). Catalysed by 3-hydroxyacyl-[acyl-carrier protein] dehydratase / trans-2-decenoyl-[acyl-carrier protein] isomerase: fabA (SS37A_03920); 3-hydroxyacyl-[acyl-carrier-protein] dehydratase: fabZ (SS37A_26850).
4. But-2-enoyl-[acyl-carrier protein] <=> Butyryl-[acp]. Butyryl-[acp] + NAD+ <=> But-2-enoyl-[acyl-carrier protein] + NADH + H+ (R04429, EC 1.3.1.9). Catalysed by enoyl-[acyl-carrier protein] reductase I: fabI (SS37A_03950), SS37A_35050. Alternatively: Butyryl-[acp] + NADP+ <=> But-2-enoyl-[acyl-carrier protein] + NADPH + H+ (R04430, EC 1.3.1.10). Catalysed by enoyl-[acyl-carrier protein] reductase I: fabI, SS37A_35050.
5. Butyryl-[acp] + Malonyl-[acyl-carrier protein] <=> 3-Oxohexanoyl-[acp]. Butyryl-[acp] + Malonyl-[acyl-carrier protein] <=> 3-Oxohexanoyl-[acp] + CO2 + Acyl-carrier protein (R04952, EC 2.3.1.179, 2.3.1.41). Catalysed by 3-oxoacyl-[acyl-carrier-protein] synthase I: fabB; 3-oxoacyl-[acyl-carrier-protein] synthase II: fabF.
6. 3-Oxohexanoyl-[acp] <=> (3R)-3-Hydroxyhexanoyl-[acyl-carrier protein]. (3R)-3-Hydroxyhexanoyl-[acyl-carrier protein] + NADP+ <=> 3-Oxohexanoyl-[acp] + NADPH + H+ (R04953, EC 1.1.1.100). Catalysed by 3-oxoacyl-[acyl-carrier protein] reductase: fabG, SS37A_10940, SS37A_13280.
7. (3R)-3-Hydroxyhexanoyl-[acyl-carrier protein] <=> trans-Hex-2-enoyl-[acp]. (3R)-3-Hydroxyhexanoyl-[acyl-carrier protein] <=> trans-Hex-2-enoyl-[acp] + H2O (R04954, EC 4.2.1.59). Catalysed by 3-hydroxyacyl-[acyl-carrier protein] dehydratase / trans-2-decenoyl-[acyl-carrier protein] isomerase: fabA; 3-hydroxyacyl-[acyl-carrier-protein] dehydratase: fabZ.
8. trans-Hex-2-enoyl-[acp] <=> Hexanoyl-[acp]. Hexanoyl-[acp] + NAD+ <=> trans-Hex-2-enoyl-[acp] + NADH + H+ (R04955, EC 1.3.1.9). Catalysed by enoyl-[acyl-carrier protein] reductase I: fabI, SS37A_35050. Alternatively: Hexanoyl-[acp] + NADP+ <=> trans-Hex-2-enoyl-[acp] + NADPH + H+ (R04956, EC 1.3.1.10). Catalysed by enoyl-[acyl-carrier protein] reductase I: fabI, SS37A_35050.
9. Hexanoyl-[acp] + Malonyl-[acyl-carrier protein] <=> 3-Oxooctanoyl-[acp]. Hexanoyl-[acp] + Malonyl-[acyl-carrier protein] <=> 3-Oxooctanoyl-[acp] + CO2 + Acyl-carrier protein (R04957, EC 2.3.1.179, 2.3.1.41). Catalysed by 3-oxoacyl-[acyl-carrier-protein] synthase I: fabB; 3-oxoacyl-[acyl-carrier-protein] synthase II: fabF.
10. 3-Oxooctanoyl-[acp] <=> (3R)-3-Hydroxyoctanoyl-[acyl-carrier protein]. (3R)-3-Hydroxyoctanoyl-[acyl-carrier protein] + NADP+ <=> 3-Oxooctanoyl-[acp] + NADPH + H+ (R04536, EC 1.1.1.100). Catalysed by 3-oxoacyl-[acyl-carrier protein] reductase: fabG, SS37A_10940, SS37A_13280.
11. (3R)-3-Hydroxyoctanoyl-[acyl-carrier protein] <=> trans-Oct-2-enoyl-[acp]. (3R)-3-Hydroxyoctanoyl-[acyl-carrier protein] <=> trans-Oct-2-enoyl-[acp] + H2O (R04537, EC 4.2.1.59). Catalysed by 3-hydroxyacyl-[acyl-carrier protein] dehydratase / trans-2-decenoyl-[acyl-carrier protein] isomerase: fabA; 3-hydroxyacyl-[acyl-carrier-protein] dehydratase: fabZ.
12. trans-Oct-2-enoyl-[acp] <=> Octanoyl-[acp]. Octanoyl-[acp] + NAD+ <=> trans-Oct-2-enoyl-[acp] + NADH + H+ (R04958, EC 1.3.1.9). Catalysed by enoyl-[acyl-carrier protein] reductase I: fabI, SS37A_35050. Alternatively: Octanoyl-[acp] + NADP+ <=> trans-Oct-2-enoyl-[acp] + NADPH + H+ (R04959, EC 1.3.1.10). Catalysed by enoyl-[acyl-carrier protein] reductase I: fabI, SS37A_35050.
13. Octanoyl-[acp] + Malonyl-[acyl-carrier protein] <=> 3-Oxodecanoyl-[acp]. Octanoyl-[acp] + Malonyl-[acyl-carrier protein] <=> 3-Oxodecanoyl-[acp] + CO2 + Acyl-carrier protein (R04960, EC 2.3.1.179, 2.3.1.41). Catalysed by 3-oxoacyl-[acyl-carrier-protein] synthase I: fabB; 3-oxoacyl-[acyl-carrier-protein] synthase II: fabF.
14. 3-Oxodecanoyl-[acp] <=> (3R)-3-Hydroxydecanoyl-[acyl-carrier protein]. (3R)-3-Hydroxydecanoyl-[acyl-carrier protein] + NADP+ <=> 3-Oxodecanoyl-[acp] + NADPH (R04534, EC 1.1.1.100). Catalysed by 3-oxoacyl-[acyl-carrier protein] reductase: fabG, SS37A_10940, SS37A_13280.
15. (3R)-3-Hydroxydecanoyl-[acyl-carrier protein] <=> trans-Dec-2-enoyl-[acp]. (3R)-3-Hydroxydecanoyl-[acyl-carrier protein] <=> trans-Dec-2-enoyl-[acp] + H2O (R04535, EC 4.2.1.59). Catalysed by 3-hydroxyacyl-[acyl-carrier protein] dehydratase / trans-2-decenoyl-[acyl-carrier protein] isomerase: fabA; 3-hydroxyacyl-[acyl-carrier-protein] dehydratase: fabZ.
16. trans-Dec-2-enoyl-[acp] <=> Decanoyl-[acp]. Decanoyl-[acp] + NAD+ <=> trans-Dec-2-enoyl-[acp] + NADH + H+ (R04961, EC 1.3.1.9). Catalysed by enoyl-[acyl-carrier protein] reductase I: fabI, SS37A_35050. Alternatively: Decanoyl-[acp] + NADP+ <=> trans-Dec-2-enoyl-[acp] + NADPH + H+ (R04962, EC 1.3.1.10). Catalysed by enoyl-[acyl-carrier protein] reductase I: fabI, SS37A_35050.
17. Decanoyl-[acp] + Malonyl-[acyl-carrier protein] <=> 3-Oxododecanoyl-[acp]. Decanoyl-[acp] + Malonyl-[acyl-carrier protein] <=> 3-Oxododecanoyl-[acp] + CO2 + Acyl-carrier protein (R04963, EC 2.3.1.179, 2.3.1.41). Catalysed by 3-oxoacyl-[acyl-carrier-protein] synthase I: fabB; 3-oxoacyl-[acyl-carrier-protein] synthase II: fabF.
18. 3-Oxododecanoyl-[acp] <=> (3R)-3-Hydroxydodecanoyl-[acyl-carrier protein]. (3R)-3-Hydroxydodecanoyl-[acyl-carrier protein] + NADP+ <=> 3-Oxododecanoyl-[acp] + NADPH + H+ (R04964, EC 1.1.1.100). Catalysed by 3-oxoacyl-[acyl-carrier protein] reductase: fabG, SS37A_10940, SS37A_13280.
19. (3R)-3-Hydroxydodecanoyl-[acyl-carrier protein] <=> trans-Dodec-2-enoyl-[acp]. (3R)-3-Hydroxydodecanoyl-[acyl-carrier protein] <=> trans-Dodec-2-enoyl-[acp] + H2O (R04965, EC 4.2.1.59). Catalysed by 3-hydroxyacyl-[acyl-carrier protein] dehydratase / trans-2-decenoyl-[acyl-carrier protein] isomerase: fabA; 3-hydroxyacyl-[acyl-carrier-protein] dehydratase: fabZ.
20. trans-Dodec-2-enoyl-[acp] <=> Dodecanoyl-[acyl-carrier protein]. Dodecanoyl-[acyl-carrier protein] + NAD+ <=> trans-Dodec-2-enoyl-[acp] + NADH + H+ (R04724, EC 1.3.1.9). Catalysed by enoyl-[acyl-carrier protein] reductase I: fabI, SS37A_35050. Alternatively: Dodecanoyl-[acyl-carrier protein] + NADP+ <=> trans-Dodec-2-enoyl-[acp] + NADPH + H+ (R04725, EC 1.3.1.10). Catalysed by enoyl-[acyl-carrier protein] reductase I: fabI, SS37A_35050.
21. Dodecanoyl-[acyl-carrier protein] + Malonyl-[acyl-carrier protein] <=> 3-Oxotetradecanoyl-[acp]. Dodecanoyl-[acyl-carrier protein] + Malonyl-[acyl-carrier protein] <=> 3-Oxotetradecanoyl-[acp] + CO2 + Acyl-carrier protein (R04726, EC 2.3.1.179, 2.3.1.41). Catalysed by 3-oxoacyl-[acyl-carrier-protein] synthase I: fabB; 3-oxoacyl-[acyl-carrier-protein] synthase II: fabF.
22. 3-Oxotetradecanoyl-[acp] <=> (3R)-3-Hydroxytetradecanoyl-[acyl-carrier protein]. (3R)-3-Hydroxytetradecanoyl-[acyl-carrier protein] + NADP+ <=> 3-Oxotetradecanoyl-[acp] + NADPH + H+ (R04566, EC 1.1.1.100). Catalysed by 3-oxoacyl-[acyl-carrier protein] reductase: fabG, SS37A_10940, SS37A_13280.
23. (3R)-3-Hydroxytetradecanoyl-[acyl-carrier protein] <=> trans-Tetradec-2-enoyl-[acp]. (3R)-3-Hydroxytetradecanoyl-[acyl-carrier protein] <=> trans-Tetradec-2-enoyl-[acp] + H2O (R04568, EC 4.2.1.59). Catalysed by 3-hydroxyacyl-[acyl-carrier protein] dehydratase / trans-2-decenoyl-[acyl-carrier protein] isomerase: fabA; 3-hydroxyacyl-[acyl-carrier-protein] dehydratase: fabZ.
24. trans-Tetradec-2-enoyl-[acp] <=> Tetradecanoyl-[acp]. Tetradecanoyl-[acp] + NAD+ <=> trans-Tetradec-2-enoyl-[acp] + NADH + H+ (R04966, EC 1.3.1.9). Catalysed by enoyl-[acyl-carrier protein] reductase I: fabI, SS37A_35050. Alternatively: Tetradecanoyl-[acp] + NADP+ <=> trans-Tetradec-2-enoyl-[acp] + NADPH + H+ (R04967, EC 1.3.1.10). Catalysed by enoyl-[acyl-carrier protein] reductase I: fabI, SS37A_35050.
25. Tetradecanoyl-[acp] + Malonyl-[acyl-carrier protein] <=> 3-Oxohexadecanoyl-[acp]. Tetradecanoyl-[acp] + Malonyl-[acyl-carrier protein] <=> 3-Oxohexadecanoyl-[acp] + CO2 + Acyl-carrier protein (R04968, EC 2.3.1.179, 2.3.1.41). Catalysed by 3-oxoacyl-[acyl-carrier-protein] synthase I: fabB; 3-oxoacyl-[acyl-carrier-protein] synthase II: fabF.
26. 3-Oxohexadecanoyl-[acp] <=> (3R)-3-Hydroxypalmitoyl-[acyl-carrier protein]. (3R)-3-Hydroxypalmitoyl-[acyl-carrier protein] + NADP+ <=> 3-Oxohexadecanoyl-[acp] + NADPH + H+ (R04543, EC 1.1.1.100). Catalysed by 3-oxoacyl-[acyl-carrier protein] reductase: fabG, SS37A_10940, SS37A_13280.
27. (3R)-3-Hydroxypalmitoyl-[acyl-carrier protein] <=> trans-Hexadec-2-enoyl-[acp]. (3R)-3-Hydroxypalmitoyl-[acyl-carrier protein] <=> trans-Hexadec-2-enoyl-[acp] + H2O (R04544, EC 4.2.1.59). Catalysed by 3-hydroxyacyl-[acyl-carrier protein] dehydratase / trans-2-decenoyl-[acyl-carrier protein] isomerase: fabA; 3-hydroxyacyl-[acyl-carrier-protein] dehydratase: fabZ.
28. trans-Hexadec-2-enoyl-[acp] <=> Hexadecanoyl-[acp]. Hexadecanoyl-[acp] + NAD+ <=> trans-Hexadec-2-enoyl-[acp] + NADH + H+ (R04969, EC 1.3.1.9). Catalysed by enoyl-[acyl-carrier protein] reductase I: fabI, SS37A_35050. Alternatively: Hexadecanoyl-[acp] + NADP+ <=> trans-Hexadec-2-enoyl-[acp] + NADPH + H+ (R04970, EC 1.3.1.10). Catalysed by enoyl-[acyl-carrier protein] reductase I: fabI, SS37A_35050.

Citrate cycle (TCA cycle, Krebs cycle) (module M00009, complete in this genome):
1. Acetyl-CoA + Oxaloacetate <=> Citrate. Citrate + CoA <=> Acetyl-CoA + H2O + Oxaloacetate (R00351, EC 2.3.3.1). Catalysed by citrate synthase: gltA (SS37A_23470).
2. Citrate <=> Isocitrate. Citrate <=> cis-Aconitate + H2O (R01325, EC 4.2.1.3). Catalysed by aconitate hydratase A / 2-methylisocitrate dehydratase: SS37A_03480. Then: Isocitrate <=> cis-Aconitate + H2O (R01900, EC 4.2.1.3). Catalysed by aconitate hydratase A / 2-methylisocitrate dehydratase: SS37A_03480. Alternatively: Citrate <=> Isocitrate (R01324, EC 4.2.1.3). Catalysed by aconitate hydratase A / 2-methylisocitrate dehydratase: SS37A_03480.
3. Isocitrate <=> 2-Oxoglutarate. Isocitrate + NADP+ <=> Oxalosuccinate + NADPH + H+ (R01899, EC 1.1.1.42). Catalysed by isocitrate dehydrogenase: SS37A_15690. Then: Oxalosuccinate <=> 2-Oxoglutarate + CO2 (R00268, EC 1.1.1.42). Catalysed by isocitrate dehydrogenase: SS37A_15690. Alternatively: Isocitrate + NADP+ <=> 2-Oxoglutarate + CO2 + NADPH + H+ (R00267, EC 1.1.1.42). Catalysed by isocitrate dehydrogenase: SS37A_15690.
4. 2-Oxoglutarate + Enzyme N6-(lipoyl)lysine => [Dihydrolipoyllysine-residue succinyltransferase] S-succinyldihydrolipoyllysine. 2-Oxoglutarate + Thiamin diphosphate <=> 3-Carboxy-1-hydroxypropyl-ThPP + CO2 (R00621, EC 1.2.4.2). Catalysed by 2-oxoglutarate dehydrogenase E1 component: sucA (SS37A_32510). Then: 3-Carboxy-1-hydroxypropyl-ThPP + Enzyme N6-(lipoyl)lysine <=> [Dihydrolipoyllysine-residue succinyltransferase] S-succinyldihydrolipoyllysine + Thiamin diphosphate (R03316, EC 1.2.4.2). Catalysed by 2-oxoglutarate dehydrogenase E1 component: sucA. Alternatively: 2-Oxoglutarate + Enzyme N6-(lipoyl)lysine <=> [Dihydrolipoyllysine-residue succinyltransferase] S-succinyldihydrolipoyllysine + CO2 (R01700, EC 1.2.4.2). Catalysed by 2-oxoglutarate dehydrogenase E1 component: sucA.
5. [Dihydrolipoyllysine-residue succinyltransferase] S-succinyldihydrolipoyllysine => Succinyl-CoA + Enzyme N6-(dihydrolipoyl)lysine. Succinyl-CoA + Enzyme N6-(dihydrolipoyl)lysine <=> CoA + [Dihydrolipoyllysine-residue succinyltransferase] S-succinyldihydrolipoyllysine (R02570, EC 2.3.1.61). Catalysed by 2-oxoglutarate dehydrogenase E2 component (dihydrolipoamide succinyltransferase): SS37A_32520.
6. Enzyme N6-(dihydrolipoyl)lysine <=> Enzyme N6-(lipoyl)lysine. Enzyme N6-(dihydrolipoyl)lysine + NAD+ <=> Enzyme N6-(lipoyl)lysine + NADH + H+ (R07618, EC 1.8.1.4). Catalysed by dihydrolipoyl dehydrogenase: lpdA1 (SS37A_25610), SS37A_29920.
7. Succinyl-CoA <=> Succinate. ATP + Succinate + CoA <=> ADP + Orthophosphate + Succinyl-CoA (R00405, EC 6.2.1.5). Catalysed by succinyl-CoA synthetase alpha subunit: sucD (SS37A_32500); succinyl-CoA synthetase beta subunit: sucC_2 (SS37A_29350).
8. Succinate <=> Fumarate. Quinone + Succinate <=> Hydroquinone + Fumarate (R02164, EC 1.3.5.1). Catalysed by succinate dehydrogenase flavoprotein subunit: sdhA (SS37A_21830); succinate dehydrogenase iron-sulfur subunit: SS37A_21810; succinate dehydrogenase cytochrome b subunit: SS37A_21850; succinate dehydrogenase membrane anchor subunit: sdhD (SS37A_21840).
9. Fumarate <=> (S)-Malate. (S)-Malate <=> Fumarate + H2O (R01082, EC 4.2.1.2). Catalysed by fumarate hydratase, class II: fumC1 (SS37A_02450).
10. (S)-Malate <=> Oxaloacetate. (S)-Malate + NAD+ <=> Oxaloacetate + NADH + H+ (R00342, EC 1.1.1.37). Catalysed by malate dehydrogenase: mdh (SS37A_10470).

Valine/isoleucine biosynthesis, pyruvate => valine / 2-oxobutanoate => isoleucine (module M00019, complete in this genome):
1. Pyruvate <=> (S)-2-Acetolactate. (S)-2-Acetolactate + CO2 <=> 2 Pyruvate (R00226, EC 2.2.1.6). Catalysed by acetolactate synthase I/II/III large subunit: SS37A_00960, ilvG (SS37A_13240); acetolactate synthase I/III small subunit: ilvH (SS37A_00950).
2. (S)-2-Acetolactate <=> 3-Hydroxy-3-methyl-2-oxobutanoic acid (R05071, EC 1.1.1.86). Catalysed by ketol-acid reductoisomerase: ilvC (SS37A_00940).
3. 3-Hydroxy-3-methyl-2-oxobutanoic acid => (R)-2,3-Dihydroxy-3-methylbutanoate. (R)-2,3-Dihydroxy-3-methylbutanoate + NADP+ <=> 3-Hydroxy-3-methyl-2-oxobutanoic acid + NADPH + H+ (R04440, EC 1.1.1.86). Catalysed by ketol-acid reductoisomerase: ilvC.
* Alternative to steps 2-3: (S)-2-Acetolactate => (R)-2,3-Dihydroxy-3-methylbutanoate. (R)-2,3-Dihydroxy-3-methylbutanoate + NADP+ <=> (S)-2-Acetolactate + NADPH + H+ (R04439, EC 1.1.1.86). Catalysed by ketol-acid reductoisomerase: ilvC.
4. (R)-2,3-Dihydroxy-3-methylbutanoate <=> 3-Methyl-2-oxobutanoic acid. (R)-2,3-Dihydroxy-3-methylbutanoate <=> 3-Methyl-2-oxobutanoic acid + H2O (R04441, EC 4.2.1.9). Catalysed by dihydroxy-acid dehydratase: ilvD (SS37A_21040).
5. 3-Methyl-2-oxobutanoic acid <=> L-Valine. L-Valine + 2-Oxoglutarate <=> 3-Methyl-2-oxobutanoic acid + L-Glutamate (R01214, EC 2.6.1.42). Catalysed by branched-chain amino acid aminotransferase: ilvE (SS37A_13230), SS37A_19560.
6. New starting compound: 2-Oxobutanoate <=> (S)-2-Aceto-2-hydroxybutanoate. Pyruvate + 2-Oxobutanoate <=> (S)-2-Aceto-2-hydroxybutanoate + CO2 (R08648, EC 2.2.1.6). Catalysed by acetolactate synthase I/II/III large subunit: SS37A_00960, ilvG; acetolactate synthase I/III small subunit: ilvH.
7. (S)-2-Aceto-2-hydroxybutanoate <=> (R)-3-Hydroxy-3-methyl-2-oxopentanoate (R05069, EC 1.1.1.86). Catalysed by ketol-acid reductoisomerase: ilvC.
8. (R)-3-Hydroxy-3-methyl-2-oxopentanoate => (R)-2,3-Dihydroxy-3-methylpentanoate. (R)-2,3-Dihydroxy-3-methylpentanoate + NADP+ <=> (R)-3-Hydroxy-3-methyl-2-oxopentanoate + NADPH + H+ (R05068, EC 1.1.1.86). Catalysed by ketol-acid reductoisomerase: ilvC.
9. (R)-2,3-Dihydroxy-3-methylpentanoate <=> (S)-3-Methyl-2-oxopentanoic acid. (R)-2,3-Dihydroxy-3-methylpentanoate <=> (S)-3-Methyl-2-oxopentanoic acid + H2O (R05070, EC 4.2.1.9). Catalysed by dihydroxy-acid dehydratase: ilvD.
10. (S)-3-Methyl-2-oxopentanoic acid <=> L-Isoleucine. L-Isoleucine + 2-Oxoglutarate <=> (S)-3-Methyl-2-oxopentanoic acid + L-Glutamate (R02199, EC 2.6.1.42). Catalysed by branched-chain amino acid aminotransferase: ilvE, SS37A_19560.

De novo purine biosynthesis, PRPP + glutamine => IMP (module M00048, complete in this genome):
1. 5-Phospho-alpha-D-ribose 1-diphosphate + L-Glutamine <=> 5-Phosphoribosylamine. 5-Phosphoribosylamine + Diphosphate + L-Glutamate <=> L-Glutamine + 5-Phospho-alpha-D-ribose 1-diphosphate + H2O (R01072, EC 2.4.2.14). Catalysed by amidophosphoribosyltransferase: purF (SS37A_16970).
2. 5-Phosphoribosylamine <=> 5'-Phosphoribosylglycinamide. ATP + 5-Phosphoribosylamine + Glycine <=> ADP + Orthophosphate + 5'-Phosphoribosylglycinamide (R04144, EC 6.3.4.13). Catalysed by phosphoribosylamine---glycine ligase: purD (SS37A_07510).
3. 5'-Phosphoribosylglycinamide <=> 5'-Phosphoribosyl-N-formylglycinamide. 10-Formyltetrahydrofolate + 5'-Phosphoribosylglycinamide <=> Tetrahydrofolate + 5'-Phosphoribosyl-N-formylglycinamide (R04325, EC 2.1.2.2). Catalysed by phosphoribosylglycinamide formyltransferase 1: purN (SS37A_17710).
4. 5'-Phosphoribosyl-N-formylglycinamide <=> 2-(Formamido)-N1-(5'-phosphoribosyl)acetamidine. ATP + 5'-Phosphoribosyl-N-formylglycinamide + L-Glutamine + H2O <=> ADP + Orthophosphate + 2-(Formamido)-N1-(5'-phosphoribosyl)acetamidine + L-Glutamate (R04463, EC 6.3.5.3). Catalysed by phosphoribosylformylglycinamidine synthase subunit PurS: purS (SS37A_25190); phosphoribosylformylglycinamidine synthase subunit PurQ / glutaminase: purQ (SS37A_25200); phosphoribosylformylglycinamidine synthase subunit PurL: purL (SS37A_02180).
5. 2-(Formamido)-N1-(5'-phosphoribosyl)acetamidine <=> Aminoimidazole ribotide. ATP + 2-(Formamido)-N1-(5'-phosphoribosyl)acetamidine <=> ADP + Orthophosphate + Aminoimidazole ribotide (R04208, EC 6.3.3.1). Catalysed by phosphoribosylformylglycinamidine cyclo-ligase: purM (SS37A_17720).
6. Aminoimidazole ribotide <=> 5-Carboxyamino-1-(5-phospho-D-ribosyl)imidazole. ATP + Aminoimidazole ribotide + HCO3- <=> ADP + Orthophosphate + 5-Carboxyamino-1-(5-phospho-D-ribosyl)imidazole (R07404, EC 6.3.4.18). Catalysed by 5-(carboxyamino)imidazole ribonucleotide synthase: purK (SS37A_22610).
7. 5-Carboxyamino-1-(5-phospho-D-ribosyl)imidazole <=> 1-(5-Phospho-D-ribosyl)-5-amino-4-imidazolecarboxylate (R07405, EC 5.4.99.18). Catalysed by 5-(carboxyamino)imidazole ribonucleotide mutase: purE (SS37A_22600).
8. 1-(5-Phospho-D-ribosyl)-5-amino-4-imidazolecarboxylate <=> 1-(5'-Phosphoribosyl)-5-amino-4-(N-succinocarboxamide)-imidazole. ATP + 1-(5-Phospho-D-ribosyl)-5-amino-4-imidazolecarboxylate + L-Aspartate <=> ADP + Orthophosphate + 1-(5'-Phosphoribosyl)-5-amino-4-(N-succinocarboxamide)-imidazole (R04591, EC 6.3.2.6). Catalysed by phosphoribosylaminoimidazole-succinocarboxamide synthase: purC1 (SS37A_25170).
9. 1-(5'-Phosphoribosyl)-5-amino-4-(N-succinocarboxamide)-imidazole <=> 1-(5'-Phosphoribosyl)-5-amino-4-imidazolecarboxamide. 1-(5'-Phosphoribosyl)-5-amino-4-(N-succinocarboxamide)-imidazole <=> Fumarate + 1-(5'-Phosphoribosyl)-5-amino-4-imidazolecarboxamide (R04559, EC 4.3.2.2). Catalysed by adenylosuccinate lyase: purB (SS37A_34810).
10. 1-(5'-Phosphoribosyl)-5-amino-4-imidazolecarboxamide <=> 1-(5'-Phosphoribosyl)-5-formamido-4-imidazolecarboxamide. 10-Formyltetrahydrofolate + 1-(5'-Phosphoribosyl)-5-amino-4-imidazolecarboxamide <=> Tetrahydrofolate + 1-(5'-Phosphoribosyl)-5-formamido-4-imidazolecarboxamide (R04560, EC 2.1.2.3). Catalysed by phosphoribosylaminoimidazolecarboxamide formyltransferase / IMP cyclohydrolase: purH (SS37A_34620).
11. 1-(5'-Phosphoribosyl)-5-formamido-4-imidazolecarboxamide <=> IMP. IMP + H2O <=> 1-(5'-Phosphoribosyl)-5-formamido-4-imidazolecarboxamide (R01127, EC 3.5.4.10). Catalysed by phosphoribosylaminoimidazolecarboxamide formyltransferase / IMP cyclohydrolase: purH.

Prodigiosin biosynthesis, L-proline => prodigiosin (module M00837, complete in this genome):
1. L-Proline <=> L-Prolyl-[pcp]. L-Proline + Peptidyl-carrier protein + ATP <=> L-Prolyl-[pcp] + AMP + Diphosphate (R06746, EC 6.2.1.53). Catalysed by L-proline---[L-prolyl-carrier protein] ligase: SS37A_37700; peptidyl carrier protein: SS37A_37680.
2. L-Prolyl-[pcp] <=> Pyrrole-2-carbonyl-[pcp]. L-Prolyl-[pcp] + 2 Electron-transferring flavoprotein <=> Pyrrole-2-carbonyl-[pcp] + 2 Reduced electron-transferring flavoprotein (R06747, EC 1.3.8.14). Catalysed by L-prolyl-PCP dehydrogenase: SS37A_37750.
3. Pyrrole-2-carbonyl-[pcp] <=> Pyrrolyl-2-carboxyl-S-[acyl-carrier protein]. Pyrrole-2-carbonyl-[pcp] + Acyl-carrier protein <=> Pyrrolyl-2-carboxyl-S-[acyl-carrier protein] + Peptidyl-carrier protein (R11665, EC 2.3.1.-). Catalysed by beta-ketoacyl ACP synthase: SS37A_37710.
4. Pyrrolyl-2-carboxyl-S-[acyl-carrier protein] <=> 4-Hydroxy-2,2'-bipyrrole-5-methanol. Pyrrolyl-2-carboxyl-S-[acyl-carrier protein] + Malonyl-CoA + L-Serine <=> 4-Hydroxy-2,2'-bipyrrole-5-methanol + CoA + Acyl-carrier protein + 2 CO2 + H2O (R11667). Catalysed by 4-hydroxy-2,2'-bipyrrole-5-methanol synthase: SS37A_37690.
5. 4-Hydroxy-2,2'-bipyrrole-5-methanol <=> 4-Hydroxy-2,2'-bipyrrole-5-carbaldehyde. 4-Hydroxy-2,2'-bipyrrole-5-methanol + NADP+ <=> 4-Hydroxy-2,2'-bipyrrole-5-carbaldehyde + NADPH + H+ (R11668). Catalysed by 4-hydroxy-2,2'-bipyrrole-5-methanol dehydrogenase: SS37A_37740. Alternatively: 4-Hydroxy-2,2'-bipyrrole-5-methanol + NAD+ <=> 4-Hydroxy-2,2'-bipyrrole-5-carbaldehyde + NADH + H+ (R11669). Catalysed by 4-hydroxy-2,2'-bipyrrole-5-methanol dehydrogenase: SS37A_37740.
6. 4-Hydroxy-2,2'-bipyrrole-5-carbaldehyde <=> 4-Methoxy-2,2'-bipyrrole-5-carbaldehyde. 4-Hydroxy-2,2'-bipyrrole-5-carbaldehyde + S-Adenosyl-L-methionine <=> 4-Methoxy-2,2'-bipyrrole-5-carbaldehyde + S-Adenosyl-L-homocysteine (R11670, EC 2.1.1.-). Catalysed by 4-hydroxy-2,2'-bipyrrole-5-carbaldehyde O-methyltransferase: SS37A_37670.
7. New starting compound: trans-2-Octenal <=> (S)-3-Acetyloctanal. Pyruvate + trans-2-Octenal <=> (S)-3-Acetyloctanal + CO2 (R11141, EC 2.2.1.12). Catalysed by 3-acetyloctanal synthase: SS37A_37650.
8. (S)-3-Acetyloctanal <=> 2-Methyl-3-n-amyl-dihydropyrrole. (S)-3-Acetyloctanal + Amino acid <=> 2-Methyl-3-n-amyl-dihydropyrrole + 2-Oxo acid (R11672, EC 2.6.1.-). Catalysed by 3-acetyloctanal aminotransferase: SS37A_37660.
9. 2-Methyl-3-n-amyl-dihydropyrrole <=> 2-Methyl-3-n-amyl-pyrrole. 2-Methyl-3-n-amyl-dihydropyrrole + FAD <=> 2-Methyl-3-n-amyl-pyrrole + FADH2 (R11661). Catalysed by 2-methyl-3-n-amyl-dihydropyrrolel dehydrogenase: SS37A_37630.
10. 4-Methoxy-2,2'-bipyrrole-5-carbaldehyde + 2-Methyl-3-n-amyl-pyrrole <=> Prodigiosin. 4-Methoxy-2,2'-bipyrrole-5-carbaldehyde + 2-Methyl-3-n-amyl-pyrrole + ATP <=> Prodigiosin + ADP + Orthophosphate (R11662). Catalysed by prodigiosin/undecylprodigiosin synthetase: SS37A_37640.

Histidine biosynthesis, PRPP => histidine (module M00026, complete in this genome):
1. 5-Phospho-alpha-D-ribose 1-diphosphate <=> 1-(5-Phospho-D-ribosyl)-ATP. 1-(5-Phospho-D-ribosyl)-ATP + Diphosphate <=> ATP + 5-Phospho-alpha-D-ribose 1-diphosphate (R01071, EC 2.4.2.17). Catalysed by ATP phosphoribosyltransferase: hisG (SS37A_08120); ATP phosphoribosyltransferase regulatory subunit: hisZ (SS37A_08130).
2. 1-(5-Phospho-D-ribosyl)-ATP <=> Phosphoribosyl-AMP. 1-(5-Phospho-D-ribosyl)-ATP + H2O <=> Phosphoribosyl-AMP + Diphosphate (R04035, EC 3.6.1.31). Catalysed by phosphoribosyl-ATP pyrophosphohydrolase: hisE (SS37A_11370).
3. Phosphoribosyl-AMP <=> 5-(5-Phospho-D-ribosylaminoformimino)-1-(5-phosphoribosyl)-imidazole-4-carboxamide. Phosphoribosyl-AMP + H2O <=> 5-(5-Phospho-D-ribosylaminoformimino)-1-(5-phosphoribosyl)-imidazole-4-carboxamide (R04037, EC 3.5.4.19). Catalysed by phosphoribosyl-AMP cyclohydrolase: hisI (SS37A_21350).
4. 5-(5-Phospho-D-ribosylaminoformimino)-1-(5-phosphoribosyl)-imidazole-4-carboxamide <=> N-(5'-Phospho-D-1'-ribulosylformimino)-5-amino-1-(5''-phospho-D-ribosyl)-4-imidazolecarboxamide (R04640, EC 5.3.1.16). Catalysed by phosphoribosylformimino-5-aminoimidazole carboxamide ribotide isomerase: SS37A_00120, hisA (SS37A_11330).
5. N-(5'-Phospho-D-1'-ribulosylformimino)-5-amino-1-(5''-phospho-D-ribosyl)-4-imidazolecarboxamide <=> D-erythro-1-(Imidazol-4-yl)glycerol 3-phosphate. N-(5'-Phospho-D-1'-ribulosylformimino)-5-amino-1-(5''-phospho-D-ribosyl)-4-imidazolecarboxamide + L-Glutamine <=> D-erythro-1-(Imidazol-4-yl)glycerol 3-phosphate + 1-(5'-Phosphoribosyl)-5-amino-4-imidazolecarboxamide + L-Glutamate (R04558, EC 4.3.2.10). Catalysed by imidazole glycerol-phosphate synthase subunit HisF: hisF (SS37A_11360); imidazole glycerol-phosphate synthase subunit HisH: hisH (SS37A_11320).
6. D-erythro-1-(Imidazol-4-yl)glycerol 3-phosphate <=> 3-(Imidazol-4-yl)-2-oxopropyl phosphate. D-erythro-1-(Imidazol-4-yl)glycerol 3-phosphate <=> 3-(Imidazol-4-yl)-2-oxopropyl phosphate + H2O (R03457, EC 4.2.1.19). Catalysed by imidazoleglycerol-phosphate dehydratase: hisB (SS37A_11300).
7. 3-(Imidazol-4-yl)-2-oxopropyl phosphate <=> L-Histidinol phosphate. L-Histidinol phosphate + 2-Oxoglutarate <=> 3-(Imidazol-4-yl)-2-oxopropyl phosphate + L-Glutamate (R03243, EC 2.6.1.9). Catalysed by histidinol-phosphate aminotransferase: hisC2 (SS37A_29640).
8. L-Histidinol phosphate <=> L-Histidinol. L-Histidinol phosphate + H2O <=> L-Histidinol + Orthophosphate (R03013, EC 3.1.3.15). Catalysed by histidinol-phosphatase: SS37A_18320.
9. L-Histidinol <=> L-Histidinal. L-Histidinol + NAD+ <=> L-Histidinal + NADH + H+ (R03012, EC 1.1.1.23). Catalysed by histidinol dehydrogenase: hisD (SS37A_13100).
10. L-Histidinal <=> L-Histidine. L-Histidinal + H2O + NAD+ <=> L-Histidine + NADH + H+ (R01163, EC 1.1.1.23). Catalysed by histidinol dehydrogenase: hisD.

Lysine biosynthesis, succinyl-DAP pathway, aspartate => lysine (module M00016, complete in this genome):
1. L-Aspartate <=> 4-Phospho-L-aspartate. ATP + L-Aspartate <=> ADP + 4-Phospho-L-aspartate (R00480, EC 2.7.2.4). Catalysed by aspartate kinase: SS37A_21210.
2. 4-Phospho-L-aspartate <=> L-Aspartate 4-semialdehyde. L-Aspartate 4-semialdehyde + Orthophosphate + NADP+ <=> 4-Phospho-L-aspartate + NADPH + H+ (R02291, EC 1.2.1.11). Catalysed by aspartate-semialdehyde dehydrogenase: asd (SS37A_21790).
3. L-Aspartate 4-semialdehyde <=> (2S,4S)-4-Hydroxy-2,3,4,5-tetrahydrodipicolinate. L-Aspartate 4-semialdehyde + Pyruvate <=> (2S,4S)-4-Hydroxy-2,3,4,5-tetrahydrodipicolinate + H2O (R10147, EC 4.3.3.7). Catalysed by 4-hydroxy-tetrahydrodipicolinate synthase: dapA (SS37A_28430).
4. (2S,4S)-4-Hydroxy-2,3,4,5-tetrahydrodipicolinate <=> 2,3,4,5-Tetrahydrodipicolinate. 2,3,4,5-Tetrahydrodipicolinate + NAD+ + H2O <=> (2S,4S)-4-Hydroxy-2,3,4,5-tetrahydrodipicolinate + NADH + H+ (R04198, EC 1.17.1.8). Catalysed by 4-hydroxy-tetrahydrodipicolinate reductase: dapB (SS37A_20290). Alternatively: 2,3,4,5-Tetrahydrodipicolinate + NADP+ + H2O <=> (2S,4S)-4-Hydroxy-2,3,4,5-tetrahydrodipicolinate + NADPH + H+ (R04199, EC 1.17.1.8). Catalysed by 4-hydroxy-tetrahydrodipicolinate reductase: dapB.
5. 2,3,4,5-Tetrahydrodipicolinate <=> N-Succinyl-2-L-amino-6-oxoheptanedioate. Succinyl-CoA + 2,3,4,5-Tetrahydrodipicolinate + H2O <=> CoA + N-Succinyl-2-L-amino-6-oxoheptanedioate (R04365, EC 2.3.1.117). Catalysed by 2,3,4,5-tetrahydropyridine-2,6-dicarboxylate N-succinyltransferase: dapD (SS37A_29050).
6. N-Succinyl-2-L-amino-6-oxoheptanedioate <=> N-Succinyl-LL-2,6-diaminoheptanedioate. N-Succinyl-LL-2,6-diaminoheptanedioate + 2-Oxoglutarate <=> N-Succinyl-2-L-amino-6-oxoheptanedioate + L-Glutamate (R04475, EC 2.6.1.17). Catalysed by acetylornithine/N-succinyldiaminopimelate aminotransferase: argD (SS37A_00320).
7. N-Succinyl-LL-2,6-diaminoheptanedioate <=> LL-2,6-Diaminoheptanedioate. N-Succinyl-LL-2,6-diaminoheptanedioate + H2O <=> Succinate + LL-2,6-Diaminoheptanedioate (R02734, EC 3.5.1.18). Catalysed by succinyl-diaminopimelate desuccinylase: dapE (SS37A_29020).
8. LL-2,6-Diaminoheptanedioate <=> meso-2,6-Diaminoheptanedioate (R02735, EC 5.1.1.7). Catalysed by diaminopimelate epimerase: dapF (SS37A_11510).
9. meso-2,6-Diaminoheptanedioate <=> L-Lysine. meso-2,6-Diaminoheptanedioate <=> L-Lysine + CO2 (R00451, EC 4.1.1.20). Catalysed by diaminopimelate decarboxylase: lysA (SS37A_03760).

Formaldehyde assimilation, serine pathway (module M00346, complete in this genome):
1. Glycine <=> L-Serine. 5,10-Methylenetetrahydrofolate + Glycine + H2O <=> Tetrahydrofolate + L-Serine (R00945, EC 2.1.2.1). Catalysed by glycine hydroxymethyltransferase: glyA_1 (SS37A_12500), glyA_2 (SS37A_34090).
2. L-Serine <=> Hydroxypyruvate. L-Serine + Glyoxylate <=> Hydroxypyruvate + Glycine (R00588, EC 2.6.1.45). Catalysed by alanine-glyoxylate transaminase / serine-glyoxylate transaminase / serine-pyruvate transaminase: SS37A_07110.
3. Hydroxypyruvate <=> D-Glycerate. D-Glycerate + NAD+ <=> Hydroxypyruvate + NADH + H+ (R01388, EC 1.1.1.26, 1.1.1.29). Catalysed by glyoxylate reductase: SS37A_03890; glycerate dehydrogenase: SS37A_07120.
4. D-Glycerate <=> 2-Phospho-D-glycerate. D-Glycerate + ATP <=> 2-Phospho-D-glycerate + ADP (R08572, EC 2.7.1.165). Catalysed by glycerate 2-kinase: SS37A_07200.
5. 2-Phospho-D-glycerate <=> Phosphoenolpyruvate. 2-Phospho-D-glycerate <=> Phosphoenolpyruvate + H2O (R00658, EC 4.2.1.11). Catalysed by enolase 1/2/3: eno (SS37A_30100).
6. Phosphoenolpyruvate <=> Oxaloacetate. Orthophosphate + Oxaloacetate <=> H2O + Phosphoenolpyruvate + CO2 (R00345, EC 4.1.1.31). Catalysed by phosphoenolpyruvate carboxylase: ppc (SS37A_06310), SS37A_07180.
7. Oxaloacetate <=> (S)-Malate. Reaction R00342 (mdh), as in step 10 of module M00009.
8. (S)-Malate <=> L-Malyl-CoA. ATP + (S)-Malate + CoA <=> ADP + Orthophosphate + L-Malyl-CoA (R01256, EC 6.2.1.9). Catalysed by malate-CoA ligase subunit alpha: SS37A_07170; malate-CoA ligase subunit beta: sucC_1 (SS37A_07160).
9. L-Malyl-CoA <=> Glyoxylate. L-Malyl-CoA <=> Acetyl-CoA + Glyoxylate (R00473, EC 4.1.3.24). Catalysed by malyl-CoA/(S)-citramalyl-CoA lyase: SS37A_01470, SS37A_07190.
10. Glyoxylate <=> Glycine. Reaction R00588 (SS37A_07110), as in step 2 of module M00346.

Leucine degradation, leucine => acetoacetate + acetyl-CoA (module M00036, complete in this genome):
1. L-Leucine <=> 4-Methyl-2-oxopentanoate. L-Leucine + 2-Oxoglutarate <=> 4-Methyl-2-oxopentanoate + L-Glutamate (R01090, EC 2.6.1.42). Catalysed by branched-chain amino acid aminotransferase: ilvE, SS37A_19560.
2. 4-Methyl-2-oxopentanoate + Enzyme N6-(lipoyl)lysine => [Dihydrolipoyllysine-residue (2-methylpropanoyl)transferase] S-(3-methylbutanoyl)dihydrolipoyllysine. 4-Methyl-2-oxopentanoate + Thiamin diphosphate <=> 3-Methyl-1-hydroxybutyl-ThPP + CO2 (R07601, EC 1.2.4.4). Catalysed by 2-oxoisovalerate dehydrogenase E1 component subunit alpha: SS37A_31310; 2-oxoisovalerate dehydrogenase E1 component subunit beta: SS37A_31320. Then: 3-Methyl-1-hydroxybutyl-ThPP + Enzyme N6-(lipoyl)lysine <=> [Dihydrolipoyllysine-residue (2-methylpropanoyl)transferase] S-(3-methylbutanoyl)dihydrolipoyllysine + Thiamin diphosphate (R07602, EC 1.2.4.4). Catalysed by 2-oxoisovalerate dehydrogenase E1 component subunit alpha: SS37A_31310; 2-oxoisovalerate dehydrogenase E1 component subunit beta: SS37A_31320.
3. [Dihydrolipoyllysine-residue (2-methylpropanoyl)transferase] S-(3-methylbutanoyl)dihydrolipoyllysine <=> 3-Methylbutanoyl-CoA + Enzyme N6-(dihydrolipoyl)lysine. 3-Methylbutanoyl-CoA + Enzyme N6-(dihydrolipoyl)lysine <=> CoA + [Dihydrolipoyllysine-residue (2-methylpropanoyl)transferase] S-(3-methylbutanoyl)dihydrolipoyllysine (R04097, EC 2.3.1.168). Catalysed by 2-oxoisovalerate dehydrogenase E2 component (dihydrolipoyl transacylase): SS37A_31330.
